AGORA2 Salmonella enterica subsp enterica serovar Newport str CVM 21554: Methionine and cysteine metabolism
Organism: Salmonella enterica subsp enterica serovar Newport str CVM 21554
18 reactions and 16 genes.

1. Methyltransferase (5MTHCYST), EC 2.1.1.-
   5 Methyltetrahydropteroyltri L glutamate + S-Adenosyl-L-homocysteine + proton <-> S-Adenosyl-L-methionine + Tetrahydropteroyltri L glutamate  (cytosol)
   Genes: SEEN554_16455

2. S-adenosylhomocysteine nucleosidase reversible (AHCYSNS_r), EC 3.2.2.9
   S-Adenosyl-L-homocysteine + Water <-> Adenine + S-Ribosyl-L-homocysteine  (cytosol)
   Genes: SEEN554_12350 and SEEN554_12350

3. S-ribosylhomocysteine cleavage enzyme (RHCCE), EC 4.4.1.21
   S-Ribosyl-L-homocysteine -> 4,5-dihydroxy-2,3-pentanedione + L-homocysteine  (cytosol)
   Genes: SEEN554_22285

4. Cystathionine Beta-Synthase (CYSTS), EC 4.2.1.22
   L-homocysteine + L-serine -> L-cystathionine + Water  (cytosol)
   Genes: 858308.3.219_7.peg or 858308.3.3395_5.peg or 858308.3.3406_7.peg

5. cystathionine b-lyase (CYSTL), EC 4.4.1.8
   L-cystathionine + Water -> L-homocysteine + Ammonium + Pyruvate  (cytosol)
   Genes: 858308.3.3989_18.peg

6. Methionine Synthase (METS), EC 2.1.1.13
   5-Methyltetrahydrofolate + L-homocysteine -> proton + L-methionine + 5,6,7,8-Tetrahydrofolate  (cytosol)
   Genes: 858308.3.2694.peg

7. Methionine Adenosyltransferase (METAT), EC 2.5.1.6
   ATP + Water + L-methionine -> S-Adenosyl-L-methionine + hydrogenphosphate + Diphosphate  (cytosol)
   Genes: SEEN554_20810

8. L-methionine-S-oxide reductase, reversible (METSOXR1r), EC 1.8.4.13, 1.8.4.14
   L-Methionine Sulfoxide + Reduced thioredoxin <-> Water + L-methionine + Oxidized thioredoxin  (cytosol)
   Genes: SEEN554_14180

9. 5 methyltetrahydropteroyltriglutamate homocysteine S methyltransferase (MTHPTGHM), EC 2.1.1.14
   5 Methyltetrahydropteroyltri L glutamate + L-homocysteine -> L-methionine + Tetrahydropteroyltri L glutamate  (cytosol)
   Genes: 858308.3.4568_18.peg

10. O-succinylhomoserine lyase reversible (SHSL1r), EC 4.2.99.9
   L-cysteine + O-Succinyl-L-homoserine <-> L-cystathionine + proton + Succinate  (cytosol)
   Genes: SEEN554_18160

11. O-succinylhomoserine lyase (elimination), reversible (SHSL4r), EC 4.2.99.9
   Water + O-Succinyl-L-homoserine <-> 2-Oxobutanoate + proton + Ammonium + Succinate  (cytosol)
   Genes: SEEN554_18160

12. homoserine O-succinyltransferase (HSST), EC 2.3.1.46
   L-homoserine + Succinyl-CoA -> Coenzyme A + O-Succinyl-L-homoserine  (cytosol)
   Genes: 858308.3.2686.peg

13. RE3009C
   Phosphoadenosine phosphosulfate + Reduced thioredoxin -> 2 proton + adenosine 3,5-bismonophosphate(4-) + Sulfite + Oxidized thioredoxin  (cytosol)
   Genes: unknown gene and SEEN554_21605

14. Serine acetyltransferase (EC 2.3.1.30) (SERATi)
   Acetyl-CoA + L-serine -> O-Acetyl-L-serine + Coenzyme A  (cytosol)
   Genes: 858308.3.860_1.peg

15. cysteine synthase (CYSS), EC 2.5.1.47
   O-Acetyl-L-serine + Hydrogen sulfide -> Acetate + L-cysteine + proton  (cytosol)
   Genes: 858308.3.219_7.peg or 858308.3.3395_5.peg or 858308.3.3406_7.peg

16. Cysteine Desulfhydrase (CYSDS), EC 4.4.1.1
   L-cysteine + Water -> Hydrogen sulfide + Ammonium + Pyruvate  (cytosol)

17. O-Acetyl-L-homoserine succinate-lyase (adding cysteine) (METB1), EC 2.5.1.48
   O-Acetyl-L-homoserine + L-cysteine -> Acetate + L-cystathionine + proton  (cytosol)
   Genes: 858308.3.2285.peg

18. L-Serine Ammonia-Lyase Ec:4.3.1.17 (r0060)
   L-serine -> Ammonium + Pyruvate  (cytosol)